Thiamine metabolism in an organism or community that the file does not name
Subsystem of iVnat (biosustain/iVnat), a genome-scale metabolic model of an organism or community that the file does not name. It holds 8 reactions and 14 genes.
The model file names no subsystems; reactions are grouped by the subsystem or pathway that their identifiers have in BiGG, VMH, KEGG or MetaCyc, so a group may be only a fragment of its pathway.

1. Thiamin hydrolase, EC 3.5.99.2
   H2O + Thiamin -> H plus + Toxopyrimidine + 4 Methyl 5 2 hydroxyethyl thiazole  (cytosol_0)
   Genes: PN96_RS16595 or PN96_RS16595_CDS_1

2. ATP:4-amino-5-hydroxymethyl-2-methylpyrimidine 5-phosphotransferase, EC 2.7.1.49
   ATP + Toxopyrimidine <-> H plus + 4 Amino 5 phosphomethyl 2 methylpyrimidine + ADP  (cytosol_0)
   Genes: PN96_RS16920

3. ATP:4-amino-2-methyl-5-phosphomethylpyrimidine phosphotransferase, EC 2.7.4.7
   H plus + ATP + 4 Amino 5 phosphomethyl 2 methylpyrimidine <-> 4 Amino 2 methyl 5 diphosphomethylpyrimidine + ADP  (cytosol_0)
   Genes: PN96_RS16920

4. 2 methyl 4 amino 5 hydroxymethylpyrimidine diphosphate 4 methyl 5 2 phosphoethyl thiazole 2 methyl 4 aminopyridine 5 methenyltransferase, EC 2.5.1.3
   4 Amino 2 methyl 5 diphosphomethylpyrimidine + 4 Methyl 5 2 phosphoethyl thiazole <-> PPi + Thiamine_phosphate  (cytosol_0)
   Genes: PN96_RS13845 or PN96_RS16890

5. ATP:thiamin-phosphate phosphotransferase, EC 2.7.4.16
   H plus + ATP + Thiamine_phosphate <-> TPP + ADP  (cytosol_0)
   Genes: PN96_RS10230

6. ATP:thiamine phosphotransferase, EC 2.7.1.89
   Thiamin + ATP <-> H plus + Thiamine_phosphate + ADP  (cytosol_0)
   Genes: (PN96_RS08675 or PN96_RS08675_CDS_1) or (PN96_RS04805_CDS_1 or PN96_RS04790_CDS_1)

7. 1-Deoxy-D-xylulose-5-phosphate pyruvate-lyase (carboxylating), EC 2.2.1.7
   H plus + Pyruvate + Glyceraldehyde3_phosphate -> CO2 + 1 deoxy D xylulose5 phosphate  (cytosol_0)
   Genes: PN96_RS10220 or PN96_RS10220_CDS_1

8. ATP:4-methyl-5-(2-hydroxyethyl)-thiazole 2-phosphotransferase, EC 2.7.1.50
   ATP + 4 Methyl 5 2 hydroxyethyl thiazole <-> H plus + ADP + 4 Methyl 5 2 phosphoethyl thiazole  (cytosol_0)
   Genes: PN96_RS16895_CDS_1 or PN96_RS16895

Genes: PN96_RS13845, PN96_RS16890, PN96_RS16920, PN96_RS16595, PN96_RS16595_CDS_1, PN96_RS10220, PN96_RS10220_CDS_1, PN96_RS16895_CDS_1, PN96_RS16895, PN96_RS10230, PN96_RS08675, PN96_RS08675_CDS_1, PN96_RS04805_CDS_1, PN96_RS04790_CDS_1